Inositol phosphate metabolism in Staphylococcus aureus A6300
Subsystem of AGORA2 Staphylococcus aureus A6300, a genome-scale metabolic model of Staphylococcus aureus A6300, version 2.01. It holds 3 reactions and 1 gene.

reaction | equation | compartment | EC | gene rule | PMID
MI1PP: Myo-Inositol 1-Phosphatase | H2O + 1D-myo-inositol 1-phosphate(2-) → myo-inositol + phosphate | cytosol | 3.1.3.25 | SAIG_RS05675 | -
MI3PP: Myo-Inositol 3-Phosphatase | H2O + 1D-myo-inositol 3-phosphate(2-) → myo-inositol + phosphate | cytosol | 3.1.3.25 | SAIG_RS05675 | -
MI4PP: Myo-Inositol 4-Phosphatase | H2O + 1D-myo-inositol 4-phosphate(2-) → myo-inositol + phosphate | cytosol | 3.1.3.25 | SAIG_RS05675 | -